AGORA2 Escherichia coli MS 185 1: Benzoate degradation
Organism: Escherichia coli MS 185 1
3 reactions and 2 genes.

1. 3-oxoadipyl-CoA thiolase, EC 2.3.1.174
   CoA + 3-Oxoadipyl-CoA → Acetyl-CoA + Succinyl-CoA  (cytosol)

2. 1,2-dihydrodihydroxybenzoate dehydrogenase, EC 1.3.1.25
   cis-1,2-dihydroxycyclohexa-3,5-diene-1-carboxylate + NAD+ → Catechol + CO2 + H+ + NADH  (cytosol)
   Genes: WP_000347672.1
   MetaNetX MNXR989

3. benzoylformate carboxy-lyase
   Benzoylformate + H+ ⇌ Benzaldehyde + CO2  (cytosol)
   Genes: HMPREF9549_RS0124275

Genes: WP_000347672.1, HMPREF9549_RS0124275